Andres (Talon-Jost/SynCom): guanosine ribonucleotides de novo biosynthesis
Organism: an organism or community that the file does not name
19 reactions and 4 genes.

- ATP + 2'-Deoxy-5-hydroxymethylcytidine-5'-diphosphate ⇌ ADP + 2'-Deoxy-5-hydroxymethylcytidine-5'-triphosphate in the cytosol. ATP:2'-deoxy-5-hydroxymethylcytidine-5'-diphosphate phosphotransferase (EC 2.7.4.6), encoded by gnl_DSMZ_unitig_0_quiver_consensus_5731368_5730946. KEGG R00139; MetaNetX MNXR106405.
- ATP + UDP ⇌ ADP + UTP in the cytosol. ATP:UDP phosphotransferase (EC 2.7.4.6), encoded by gnl_DSMZ_unitig_0_quiver_consensus_5731368_5730946. KEGG R00156; MetaNetX MNXR101935.
- ATP + GDP ⇌ ADP + GTP in the cytosol. ATP:GDP phosphotransferase (EC 2.7.4.6), encoded by gnl_DSMZ_unitig_0_quiver_consensus_5731368_5730946. KEGG R00330; MetaNetX MNXR96119.
- ATP + NDP ⇌ ADP + NTP in the cytosol. ATP:nucleoside-diphosphate phosphotransferase (EC 2.7.4.6), encoded by gnl_DSMZ_unitig_0_quiver_consensus_5731368_5730946. KEGG R00331; MetaNetX MNXR106478.
- ATP + CDP ⇌ ADP + CTP in the cytosol. ATP:CDP phosphotransferase (EC 2.7.4.6), encoded by gnl_DSMZ_unitig_0_quiver_consensus_5731368_5730946. KEGG R00570; MetaNetX MNXR101936.
- ATP + IDP ⇌ ADP + ITP in the cytosol. ATP:IDP phosphotransferase (EC 2.7.4.6), encoded by gnl_DSMZ_unitig_0_quiver_consensus_5731368_5730946. KEGG R00722; MetaNetX MNXR101941.
- H2O + NAD + IMP ⇌ H+ + NADH + XMP in the cytosol. IMP:NAD+ oxidoreductase (EC 1.1.1.205, 1.2.1.14), encoded by gnl_DSMZ_unitig_0_quiver_consensus_5712822_5711359. KEGG R01130; MetaNetX MNXR100830.
- NH3 + ATP + XMP → PPi + 3 H+ + AMP + GMP in the cytosol. Xanthosine-5'-phosphate:ammonia ligase (AMP-forming) (EC 6.3.5.2, 6.3.4.1), encoded by gnl_DSMZ_unitig_0_quiver_consensus_5711242_5709668. KEGG R01230; MetaNetX MNXR100383.
- H+ + ATP + GMP ⇌ ADP + GDP in the cytosol. ATP:GMP phosphotransferase (EC 2.7.4.8), encoded by gnl_DSMZ_unitig_0_quiver_consensus_6871775_6872386. KEGG R00332; MetaNetX MNXR100144.
- H2O + ATP + L-Glutamine + XMP → PPi + 3 H+ + L-Glutamate + AMP + GMP in the cytosol. Xanthosine-5'-phosphate:L-glutamine amido-ligase (AMP-forming) (EC 6.3.5.2, 6.3.4.1), encoded by gnl_DSMZ_unitig_0_quiver_consensus_5711242_5709668. KEGG R01231; MetaNetX MNXR100384.
- ATP + dADP ⇌ ADP + dATP in the cytosol. ATP:dADP phosphotransferase (EC 2.7.4.6), encoded by gnl_DSMZ_unitig_0_quiver_consensus_5731368_5730946. KEGG R01137; MetaNetX MNXR101940.
- H+ + ATP + dGMP ⇌ ADP + dGDP in the cytosol. ATP:(d)GMP phosphotransferase (EC 2.7.4.8), encoded by gnl_DSMZ_unitig_0_quiver_consensus_6871775_6872386. KEGG R02090; MetaNetX MNXR97320.
- ATP + dGDP ⇌ ADP + dGTP in the cytosol. ATP:dGDP phosphotransferase (EC 2.7.4.6), encoded by gnl_DSMZ_unitig_0_quiver_consensus_5731368_5730946. KEGG R01857; MetaNetX MNXR96118.
- ATP + dTDP ⇌ ADP + TTP in the cytosol. ATP:dTDP phosphotransferase (EC 2.7.4.6), encoded by gnl_DSMZ_unitig_0_quiver_consensus_5731368_5730946. KEGG R02093; MetaNetX MNXR101937.
- ATP + dCDP ⇌ ADP + dCTP in the cytosol. ATP:dCDP phosphotransferase (EC 2.7.4.6), encoded by gnl_DSMZ_unitig_0_quiver_consensus_5731368_5730946. KEGG R02326; MetaNetX MNXR101939.
- ATP + dUDP ⇌ ADP + dUTP in the cytosol. ATP:dUDP phosphotransferase (EC 2.7.4.6), encoded by gnl_DSMZ_unitig_0_quiver_consensus_5731368_5730946. KEGG R02331; MetaNetX MNXR101938.
- ATP + dIDP ⇌ ADP + dITP in the cytosol. ATP:dIDP phosphotransferase (EC 2.7.4.6), encoded by gnl_DSMZ_unitig_0_quiver_consensus_5731368_5730946. KEGG R03530; MetaNetX MNXR101934.
- H2O + NAD + 6-Thioinosine 5'-monophosphate ⇌ H+ + NADH + 6-Thioxanthine 5'-monophosphate in the cytosol. 6-thioinosine 5'-monophosphate:NAD+ oxidoreductase (EC 1.1.1.205, 1.2.1.14), encoded by gnl_DSMZ_unitig_0_quiver_consensus_5712822_5711359. KEGG R08240; MetaNetX MNXR95106.
- H2O + ATP + L-Glutamine + 6-Thioxanthine 5'-monophosphate → PPi + 3 H+ + L-Glutamate + AMP + 6-Thioguanosine monophosphate in the cytosol. 6-thioxanthine 5'-monophosphate:L-glutamine amido-ligase (AMP-forming) (EC 6.3.5.2, 6.3.4.1), encoded by gnl_DSMZ_unitig_0_quiver_consensus_5711242_5709668. KEGG R08244; MetaNetX MNXR95107.

Genes: gnl_DSMZ_unitig_0_quiver_consensus_5731368_5730946, gnl_DSMZ_unitig_0_quiver_consensus_6871775_6872386, gnl_DSMZ_unitig_0_quiver_consensus_5712822_5711359, gnl_DSMZ_unitig_0_quiver_consensus_5711242_5709668